AGORA2 Acinetobacter baumannii NIPH 290: Aminosugar metabolism
Organism: Acinetobacter baumannii NIPH 290
7 reactions and 7 genes.

1. Glutamine-Fructose-6-Phosphate Transaminase (GF6PTA), EC 2.6.1.16
   D-Fructose 6-phosphate + L-glutamine -> D-Glucosamine 6-phosphate + L-glutamate  (cytosol)
   Genes: 1217631.3.90.peg

2. UDP-N-Acetylglucosamine Diphosphorylase (UAGDP), EC 2.7.7.23
   N-Acetyl-D-glucosamine 1-phosphate + proton + UTP -> Diphosphate + UDP-N-acetyl-alpha-D-glucosamine(2-)  (cytosol)
   Genes: 1217631.3.91_5_4.peg

3. UDP-N-acetylglucosamine 2-epimerase (UAG2E), EC 5.1.3.14
   UDP-N-acetyl-alpha-D-glucosamine(2-) <-> UDP-N-acetyl-D-mannosamine  (cytosol)
   Genes: F914_RS10385

4. UDP-N-acetyl-D-glucosamine 2-epimerase (Hydrolysis) (UAG2EMA), EC 3.2.1.183, 5.1.3.14, 5.1.3.7
   Water + UDP-N-acetyl-alpha-D-glucosamine(2-) <-> N-acetyl-D-mannosamine + proton + UDP  (cytosol)
   Genes: F914_RS10385

5. UDP-N-Acetylglucosamine 4-Epimerase (UAG4E), EC 5.1.3.7
   UDP-N-acetyl-alpha-D-glucosamine(2-) <-> UDP-N-acetyl-D-galactosamine(2-)  (cytosol)
   Genes: F914_RS13470 or F914_RS23375

6. UDP-N-acetylglucosamine acyltransferase (UAGAAT), EC 2.3.1.129
   (R)-3-Hydroxytetradecanoyl-[acyl-carrier protein] + UDP-N-acetyl-alpha-D-glucosamine(2-) <-> acyl carrier protein + UDP-3-O-(3-hydroxytetradecanoyl)-N-acetylglucosamine  (cytosol)
   Genes: F914_RS13590

7. UDP-N-acetylglucosamine 1-carboxyvinyltransferase (EC 2.5.1.7) (UAGCVT_r)
   Phosphoenolpyruvate + UDP-N-acetyl-alpha-D-glucosamine(2-) <-> hydrogenphosphate + UDP-N-acetyl-3-O-(1-carboxyvinyl)-D-glucosamine  (cytosol)
   Genes: F914_RS20380